Lactobacillus senmaizukei DSM 21775 = NBRC 103853 (Tjmoutinho/Lactobacillus): Cysteine and methionine metabolism
Organism: Levilactobacillus senmaizukei DSM 21775 = NBRC 103853
5 reactions and 4 genes.
The model file names no subsystems; reactions are grouped by the subsystem or pathway that their identifiers have in BiGG, VMH, KEGG or MetaCyc, so a group may be only a fragment of its pathway.

1. Methylthioadenosine methylthioribohydrolase, EC 3.2.2.16, 3.2.2.9
   H2O + 5-Methylthioadenosine <=> Adenine + 5-Methylthio-D-ribose  (cytosol)
   Genes: 1423803_._4_._peg_._332 and 1423803_._4_._peg_._332

2. S-Adenosyl-L-homocysteine homocysteinylribohydrolase, EC 3.2.2.9
   H2O + S-Adenosyl-homocysteine <=> Adenine + S-Ribosylhomocysteine  (cytosol)
   Genes: 1423803_._4_._peg_._332 and 1423803_._4_._peg_._332

3. ATP:L-methionine S-adenosyltransferase, EC 2.5.1.6
   H2O + ATP + L-Methionine => Phosphate + PPi + S-Adenosyl-L-methionine + H+  (cytosol)
   Genes: 1423803_._4_._peg_._1021

4. 3-Mercaptolactate:NAD+ oxidoreductase, EC 1.1.1.27
   NAD + 3-Mercaptolactate <=> NADH + H+ + Mercaptopyruvate  (cytosol)
   Genes: 1423803_._4_._peg_._1781

5. S-Adenosyl-L-homocysteine hydrolase, EC 3.3.1.1
   H2O + S-Adenosyl-homocysteine <=> Homocysteine + Adenosine  (cytosol)
   Genes: 1423803_._4_._peg_._1874